# Biosynthesis of unsaturated fatty acids - Salmonella enterica subsp. enterica serovar Gallinarum/pullorum CDC1983-67
KEGG pathway sega01040
Organism: Salmonella enterica subsp. enterica serovar Gallinarum/pullorum CDC1983-67 (Prokaryotes > Bacteria > Enterobacteria > Salmonella)
Projected from a reference pathway through KEGG orthologs, so not all of it need apply to this organism.
Class: Metabolism > Lipid metabolism

Reactions:
* Palmitoyl-CoA => Hexadecanoic acid. Palmitoyl-CoA + H2O <=> CoA + Hexadecanoic acid (R01274, EC 3.1.2.2, 3.1.2.20, 3.1.2.-). Catalysed by acyl-CoA thioesterase I: tesA (SPUCDC_2439); acyl-CoA thioesterase II: tesB (SPUCDC_2485); acyl-CoA thioesterase: yciA (SPUCDC_1549).
